One subsystem of 83554.74 (emmamglass/PATHGENN), a genome-scale metabolic model of Chlamydia psittaci: 11 reactions and 10 genes.
The model file names no subsystems; reactions are grouped by the subsystem or pathway that their identifiers have in BiGG, VMH, KEGG or MetaCyc, so a group may be only a fragment of its pathway.
Identifiers like mdv:C5Q96_00430 are KEGG genes, often of other species, which seem to stand in for this genome's matching genes.

reaction | equation | compartment | EC | gene rule | PMID
L-arogenate:2-oxoglutarate aminotransferase | Pretyrosine + Oxaloacetate <=> Prephenate + L-Aspartate | cytosol | 2.6.1.57, 2.6.1.78 | mdv:C5Q96_00430 | -
Prephenate Dehydratase | H+ + Prephenate => H2O + CO2 + Phenylpyruvate | cytosol | 4.2.1.51, 4.2.1.91 | pap:PSPA7_1651 | -
Shikimate 5-Dehydrogenase | Shikimate + NADP <=> NADPH + H+ + 3-Dehydroshikimate | cytosol | 1.1.1.25, 1.1.1.282 | chp:CPSIT_0771 or ptp:RCA23_c30470 | -
3-DEHYDROQUINATE-DEHYDRATASE-RXN | 5-Dehydroquinate <=> 3-Dehydroshikimate + H2O | cytosol | 4.2.1.10 | chp:CPSIT_0771 | -
L-Arogenate hydro-lyase (decarboxylating) | H+ + Pretyrosine => H2O + CO2 + L-Phenylalanine | cytosol | 4.2.1.51, 4.2.1.91 | pap:PSPA7_1651 | -
Dahpsyn-Rxn.N | H2O + Phosphoenolpyruvate + D-Erythrose4-phosphate => Phosphate + DAHP | cytosol | 2.5.1.54, 4.1.2.15 | chp:CPSIT_0286 | -
3-Dehydroquinate-Synthase-Rxn.D | DAHP => 5-Dehydroquinate + Phosphate | cytosol | 4.2.3.4 | chp:CPSIT_0770 | -
ATP:shikimate 3-phosphotransferase | ATP + Shikimate <=> ADP + H+ + 3-phosphoshikimate | cytosol | 2.7.1.71 | chb:G5O_0759 | -
3-Phosphoshikimate 1-Carboxyvinyltransferase | 3-phosphoshikimate + Phosphoenolpyruvate => Phosphate + 5-O--1-Carboxyvinyl-3-phosphoshikimate | cytosol | 2.5.1.19 | chb:G5O_0758 | -
Chorismate Synthase | 5-O--1-Carboxyvinyl-3-phosphoshikimate => Phosphate + Chorismate | cytosol | 4.2.3.5 | chp:CPSIT_0769 | -
ANPRT | Anthranilate + PRPP => N-5-phosphoribosyl-anthranilate + PPi + H+ | cytosol | 2.4.2.18 | daa:AKL17_1428 | -

Subsystem: Phenylalanine, tyrosine and tryptophan biosynthesis